Pathway: Nitrotoluene degradation - Vibrio parahaemolyticus O1:Kuk FDA_R31
KEGG pathway vpf00633
Organism: Vibrio parahaemolyticus O1:Kuk FDA_R31 (Prokaryotes > Bacteria > other Gammaproteobacteria > Vibrio)
Derived from the reference map by orthology, which does not show that the pathway is active here.
Class: Metabolism > Xenobiotics biodegradation and metabolism

Reactions:
- Trinitrotoluene => 4-Hydroxylamino-2,6-dinitrotoluene. Trinitrotoluene + 2 NADPH + 2 H+ <=> 4-Hydroxylamino-2,6-dinitrotoluene + 2 NADP+ + H2O (R08014, EC 1.-.-.-). Catalysed by nitroreductase / dihydropteridine reductase: M634_17380; N-ethylmaleimide reductase: M634_20060, M634_21810.
- Trinitrotoluene => 4-Hydroxylamino-2,6-dinitrotoluene. Trinitrotoluene + 2 NADH + 2 H+ <=> 4-Hydroxylamino-2,6-dinitrotoluene + 2 NAD+ + H2O (R08017, EC 1.-.-.-). Catalysed by nitroreductase / dihydropteridine reductase: M634_17380; N-ethylmaleimide reductase: M634_20060, M634_21810.
- Trinitrotoluene => 2-Hydroxylamino-4,6-dinitrotoluene. Trinitrotoluene + 2 NADH + 2 H+ <=> 2-Hydroxylamino-4,6-dinitrotoluene + 2 NAD+ + H2O (R08042, EC 1.-.-.-). Catalysed by nitroreductase / dihydropteridine reductase: M634_17380; N-ethylmaleimide reductase: M634_20060, M634_21810.
